Exchange and demand reactions in an organism or community that the file does not name
Subsystem of ZS_bin_17_pep (JianfengLiu1/Biohydrogen_GEMs_iMeta), a genome-scale metabolic model of an organism or community that the file does not name. It holds 4 reactions.

Boundary reactions, extracellular space, both ways: Trans 4 Hydroxy L proline; Cellobiose; Propanoyl phosphate.
Boundary reactions, cytosol, leaves the system: Lipoate (protein bound).